One subsystem of model (MSBIDynamics/HMPV-Host-VBOF), a genome-scale metabolic model of Homo sapiens: 5 reactions and 9 genes.
The model file names no subsystems; reactions are grouped by the subsystem or pathway that their identifiers have in BiGG, VMH, KEGG or MetaCyc, so a group may be only a fragment of its pathway.

1. 2 HydroxybutyrateNAD oxidoreductase, EC 1.1.1.27
   2 Hydroxybutyrate + NAD+ ⇌ 2-Oxobutanoate + H+ + NADH  (cytosol)
   Genes: (LDHA and LDHB) or LDHB or LDHAL6B or LDHA or UEVLD or LDHAL6A or LDHC or LDHC

2. Acetoacetyl-CoA:acetate CoA-transferase, EC 6.2.1.16
   Acetoacetate + ATP + CoA ⇌ Acetoacetyl-CoA + AMP + Diphosphate  (cytosol)
   Genes: AACS

3. Acetyl-CoA synthase (propionate), EC 6.2.1.17
   ATP + CoA + Propionate (n-C3:0) → AMP + Propanoyl-CoA + Diphosphate  (cytosol)
   Genes: ACSS2 or ACSS2 or AACS

4. Acetoacetate decarboxylation (irreversible), mitochondrial, EC 4.1.1.4
   Acetoacetate + H+ → Acetone + CO2  (mitochondria)

5. Methylmalonate-semialdehyde dehydrogenase (acylating), EC 1.2.1.18, 1.2.1.27
   CoA + Malonate semialdehyde + NAD+ → Acetyl-CoA + CO2 + NADH  (mitochondria)
   Genes: ALDH6A1

Subsystem: Propanoate metabolism